One subsystem of 2047.689 (emmamglass/PATHGENN), a genome-scale metabolic model of Rothia dentocariosa: 8 reactions and 13 genes.
The model file names no subsystems; reactions are grouped by the subsystem or pathway that their identifiers have in BiGG, VMH, KEGG or MetaCyc, so a group may be only a fragment of its pathway.
Gene identifiers with a prefix, such as rdn:HMPREF0733_10219, appear to be sequence matches in KEGG and can belong to other species.

reaction | equation | compartment | EC | gene rule | PMID
Sucrose Alpha-Glucohydrolase | Sucrose + H2O <=> ALPHA-D-GLUCOSE + D-Fructose | cytosol | 3.2.1.10, 3.2.1.20, 3.2.1.26 | rdn:HMPREF0733_10219 or rdn:HMPREF0733_10220 or rdn:HMPREF0733_10340 or dco:SAMEA4475696_1400 | -
Stachyose Fructohydrolase | Stachyose + H2O <=> Manninotriose + D-Fructose | cytosol | 3.2.1.26 | rdn:HMPREF0733_10340 | -
Raffinose Fructohydrolase | Melitose + H2O <=> Melibiose + D-Fructose | cytosol | 3.2.1.26 | rdn:HMPREF0733_10340 | -
4-epimerase | UDP-glucose <=> UDP-galactose | cytosol | 5.1.3.2 | rdn:HMPREF0733_11714 or cai:Caci_0994 or erf:FIU90_05980 or rdn:HMPREF0733_10134 or ccro:CMC5_056710 | -
UDP-D-galactopyranose furanomutase | UDP-galactose <=> UDP-D-galacto-1,4-furanose | cytosol | 5.4.99.9 | rdn:HMPREF0733_10049 | -
ATP:D-galactose 1-phosphotransferase | Galactose + ATP <=> D-Galactose 1-phosphate + ADP + H+ | cytosol | 2.7.1.6 | rdn:HMPREF0733_10882 | -
ATP:D-tagatose-6-phosphate 1-phosphotransferase | D-Tagatose 6-phosphate + ATP <=> D-Tagatose 1,6-biphosphate + ADP + H+ | cytosol | 2.7.1.11, 2.7.1.144, 2.7.1.56 | rdn:HMPREF0733_10351 | -
Galactose Oxidase | H2O + O2 + Galactose => D-Galactonate + H2O2 + H+ | cytosol | 1.1.3.9 | mbd:MEBOL_006748 | -

Subsystem: Galactose metabolism